A KEGG organism pathway
Organism: Lysinibacillus sp. CD3-6 (Prokaryotes > Bacteria > Bacilli > Lysinibacillus)
Genes are placed on KEGG's reference pathway by orthology. The organism may not use every step.

Reaction sequence 1
1. L-Aspartate => Iminoaspartate. L-Aspartate + Oxygen <=> Iminoaspartate + Hydrogen peroxide (R00481, EC 1.4.3.16). Catalysed by L-aspartate oxidase: nadB (FH508_0018760).
2. Iminoaspartate => Quinolinate. Quinolinate + 2 H2O + Orthophosphate <=> Iminoaspartate + Glycerone phosphate (R04292, EC 2.5.1.72). Catalysed by quinolinate synthase: nadA (FH508_0018770).
3. Quinolinate => Nicotinate D-ribonucleotide. Nicotinate D-ribonucleotide + Diphosphate + CO2 <=> Quinolinate + 5-Phospho-alpha-D-ribose 1-diphosphate (R03348, EC 2.4.2.19). Catalysed by nicotinate-nucleotide pyrophosphorylase (carboxylating): nadC (FH508_0018765).
4. Nicotinate D-ribonucleotide <=> Deamino-NAD+. ATP + Nicotinate D-ribonucleotide <=> Diphosphate + Deamino-NAD+ (R03005, EC 2.7.7.1, 2.7.7.18). Catalysed by nicotinate-nucleotide adenylyltransferase: FH508_0016360; HTH-type transcriptional regulator, transcriptional repressor of NAD biosynthesis genes: FH508_0017215.
5. Deamino-NAD+ => NAD+. ATP + Deamino-NAD+ + Ammonia <=> AMP + Diphosphate + NAD+ (R00189, EC 6.3.1.5). Catalysed by NAD+ synthase: nadE (FH508_0021275).

Further reactions
- Nicotinate D-ribonucleotide <=> Nicotinate. Nicotinate D-ribonucleotide + Diphosphate + ADP + Orthophosphate <=> Nicotinate + 5-Phospho-alpha-D-ribose 1-diphosphate + ATP + H2O + H+ (R01724, EC 6.3.4.21). Catalysed by nicotinate phosphoribosyltransferase: FH508_0021280.
- Nicotinate D-ribonucleoside <=> Nicotinate. Nicotinate D-ribonucleoside + Orthophosphate <=> Nicotinate + alpha-D-Ribose 1-phosphate + H+ (R02295, EC 2.4.2.1). Catalysed by purine-nucleoside phosphorylase: deoD (FH508_0012320), deoD (FH508_0023705).
- Nicotinamide D-ribonucleotide <=> NAD+. ATP + Nicotinamide D-ribonucleotide <=> Diphosphate + NAD+ (R00137, EC 2.7.7.1, 2.7.7.18). Catalysed by nicotinate-nucleotide adenylyltransferase: FH508_0016360; HTH-type transcriptional regulator, transcriptional repressor of NAD biosynthesis genes: FH508_0017215.
- NAD+ => NADP+. ATP + NAD+ <=> ADP + NADP+ (R00104, EC 2.7.1.23). Catalysed by NAD+ kinase: FH508_0003570.
- Nicotinamide-beta-riboside <=> Nicotinamide. Nicotinamide-beta-riboside + Orthophosphate <=> Nicotinamide + alpha-D-Ribose 1-phosphate (R02294, EC 2.4.2.1). Catalysed by purine-nucleoside phosphorylase: deoD.
- Nicotinamide-beta-riboside => Nicotinamide D-ribonucleotide. ATP + Nicotinamide-beta-riboside <=> ADP + Nicotinamide D-ribonucleotide (R02324, EC 2.7.1.22). Catalysed by HTH-type transcriptional regulator, transcriptional repressor of NAD biosynthesis genes: FH508_0017215.

This pathway is Nicotinate and nicotinamide metabolism - Lysinibacillus sp. CD3-6.
KEGG pathway lyc00760
Class: Metabolism > Metabolism of cofactors and vitamins

Modules complete in this genome
- NAD biosynthesis, aspartate => quinolinate => NAD (M00115)
